NT5002 (franciscozorrilla/melanie_screen_GEMs): Energy Metabolism
Organism: an organism or community that the file does not name
8 reactions and 8 genes.
The model file names no subsystems; reactions are grouped by the subsystem or pathway that their identifiers have in BiGG, VMH, KEGG or MetaCyc, so a group may be only a fragment of its pathway.

1. Menaquinone:FAD oxidoreductase (FADMQOR)
   Flavin adenine dinucleotide reduced + Menaquinone 8 -> Flavin adenine dinucleotide oxidized + Menaquinol 8  (cytosol)
   Genes: NZ_CP072255_1_386

2. Quinon:iron(III) oxidoreductase (FERIRDe)
   2 Fe3+ [extracellular space] + Ubiquinol [cytosol] -> 2 Fe2+ [extracellular space] + 2 H+ [extracellular space] + Ubiquinone [cytosol]

3. NADH dehydrogenase (NADHDH)
   3 H+ [cytosol] + Nicotinamide adenine dinucleotide - reduced [cytosol] + Ubiquinone [cytosol] -> Nicotinamide adenine dinucleotide [cytosol] + 2 H+ [extracellular space] + Ubiquinol [cytosol]
   Genes: NZ_CP072255_1_1221

4. Ferredoxin NADH linked hydrogenase (HYDFDN)
   3 H+ + Nicotinamide adenine dinucleotide - reduced + Ferredoxin (reduced form 4:2) -> 2 H2 + Nicotinamide adenine dinucleotide + Ferredoxin (oxidized form 4:2)  (cytosol)
   Genes: NZ_CP072255_1_1219 and NZ_CP072255_1_1220 and NZ_CP072255_1_1221

5. Ferredoxin NADPH linked hydrogenase (HYDFDN2r)
   2 H2 + Nicotinamide adenine dinucleotide phosphate + Ferredoxin (oxidized form 4:2) <-> 3 H+ + Nicotinamide adenine dinucleotide phosphate - reduced + Ferredoxin (reduced form 4:2)  (cytosol)
   Genes: NZ_CP072255_1_1219 and NZ_CP072255_1_1220 and NZ_CP072255_1_1221

6. NAD:FAD oxidoreductase (NADFADOR)
   Flavin adenine dinucleotide reduced + 2 Nicotinamide adenine dinucleotide + Ferredoxin (reduced form 4:2) <-> Flavin adenine dinucleotide oxidized + 2 Nicotinamide adenine dinucleotide - reduced + Ferredoxin (oxidized form 4:2)  (cytosol)
   Genes: NZ_CP072255_1_386

7. Rubredoxin oxidoreductase (RDXR)
   Nicotinamide adenine dinucleotide - reduced + 2 Rubredoxin oxidized -> H+ + Nicotinamide adenine dinucleotide + 2 Rubredoxin reduced  (cytosol)
   Genes: (NZ_CP072255_1_2087 and NZ_CP072255_1_3234) or (NZ_CP072255_1_2087 and NZ_CP072255_1_718)

8. Rubredoxin oxygen reductase (ROO)
   4 H+ + O2 + 4 Rubredoxin reduced -> 2 H2O + 4 Rubredoxin oxidized  (cytosol)
   Genes: (NZ_CP072255_1_163 and NZ_CP072255_1_3234) or (NZ_CP072255_1_163 and NZ_CP072255_1_718)